Cell Envelope Biosynthesis in Pseudomonas aeruginosa PAO1
Subsystem of pair10_40-400REF (csiro/PLUM), a genome-scale metabolic model of Pseudomonas aeruginosa PAO1. It holds 7 reactions and 6 genes.
The model file names no subsystems; reactions are grouped by the subsystem or pathway that their identifiers have in BiGG, VMH, KEGG or MetaCyc, so a group may be only a fragment of its pathway.

reaction | equation | compartment | EC | gene rule | PMID
UAAGDS: UDP-N-acetylmuramoyl-L-alanyl-D-glutamyl-meso-2,6-diaminopimelate synthetase | meso-2,6-Diaminoheptanedioate + UDP-N-acetylmuramoyl-L-alanyl-D-glutamate + ATP => UDP-N-acetylmuramoyl-L-alanyl-D-gamma-glutamyl-meso-2,6-diaminopimelate + ADP + H+ + Phosphate | cytosol | 6.3.2.13 | murE [PA4417] | -
UGMDDS: UDP-N-acetylmuramoyl-L-alanyl-D-glutamyl-meso-2,6-diaminopimeloyl-D-alanyl-D-alanine synthetase | D-Alanyl-D-alanine + ATP + UDP-N-acetylmuramoyl-L-alanyl-D-gamma-glutamyl-meso-2,6-diaminopimelate => UDP-N-acetylmuramoyl-L-alanyl-D-glutamyl-meso-2,6-diaminopimeloyl-D-alanyl-D-alanine + ADP + H+ + Phosphate | cytosol | 6.3.2.10 | murF [PA4416] | -
GLUR: glutamate racemase | D-Glutamate <=> L-Glutamate | cytosol | 5.1.1.3 | murI [PA4662] | -
G1PACT: glucosamine-1-phosphate N-acetyltransferase | Acetyl-CoA + D-Glucosamine 1-phosphate => N-Acetyl-D-glucosamine 1-phosphate + Coenzyme A + H+ | cytosol | 2.3.1.157, 2.3.1.4 | glmU [PA5552] | -
TDPDRR: dTDP-4-dehydrorhamnose reductase | dTDP-6-deoxy-L-mannose + Nicotinamide adenine dinucleotide phosphate <=> dTDP-4-dehydro-6-deoxy-L-mannose + H+ + Nicotinamide adenine dinucleotide phosphate - reduced | cytosol | 1.1.1.133 | rmlD [PA5162] | -
TDPDRE: dTDP-4-dehydrorhamnose 3,5-epimerase | dTDP-4-dehydro-6-deoxy-D-glucose <=> dTDP-4-dehydro-6-deoxy-L-mannose | cytosol | 5.1.3.13 | rmlC [PA5164] | -
FACOAE181: Fatty-acid-CoA thioesterase (octadecenoate) | H2O + Octadecenoyl-CoA (n-C18:1CoA) => Coenzyme A + H+ + Octadecenoate (n-C18:1) | cytosol | - | - | -

Genes: murE, murI, glmU, rmlD, rmlC, murF